One subsystem of AGORA2 Escherichia coli PA2, a genome-scale metabolic model of Escherichia coli PA2, version 2.01: 570 reactions and 105 genes.

1. Demand for ATP, Cytosolic
   ATP + H2O => ADP + H+ + phosphate  (cytosol)
   MetaNetX MNXR892

2. DNA replication
   => DNA replication  (cytosol)
   Genes: ECPA2_RS03570 and ECPA2_RS22580 and unknown genes and ECPA2_RS06515 and ECPA2_RS06730 and ECPA2_RS02425 and ECPA2_RS10695 and ECPA2_RS03030 and ECPA2_RS03580 and ECPA2_RS16905 and ECPA2_RS20945 and ECPA2_RS15760 and ECPA2_RS03565 and ECPA2_RS09575 and ECPA2_RS06660 and ECPA2_RS20200 and unknown genes and (ECPA2_RS26900 or ECPA2_RS01690 or ECPA2_RS10015) and unknown gene

3. Protein biosynthesis
   => Protein biosynthesis  (cytosol)
   Genes: ECPA2_RS02195 and ECPA2_RS00985 and ECPA2_RS02070 and ECPA2_RS02150 and ECPA2_RS05730 and ECPA2_RS04145 and unknown gene and ECPA2_RS02180 and ECPA2_RS18520 and ECPA2_RS13960 and ECPA2_RS11490 and unknown gene and ECPA2_RS02350 and ECPA2_RS02175 and ECPA2_RS13955 and ECPA2_RS02120 and ECPA2_RS00990 and ECPA2_RS02160 and ECPA2_RS05340 and ECPA2_RS22560 and ECPA2_RS13140 and ECPA2_RS16955 and (ECPA2_RS17580 or ECPA2_RS02420 or ECPA2_RS21860) and ECPA2_RS02200 and (ECPA2_RS01330 or ECPA2_RS07350) and ECPA2_RS02185 and ECPA2_RS13190 and ECPA2_RS05930 and ECPA2_RS05170 and ECPA2_RS08360 and ECPA2_RS13945 and ECPA2_RS02110 and ECPA2_RS13940 and unknown gene and ECPA2_RS20640 and ECPA2_RS02145 and ECPA2_RS05345 and ECPA2_RS06520 and ECPA2_RS08660 and ECPA2_RS06030 and (ECPA2_RS02125 or ECPA2_RS21865) and ECPA2_RS02135 and ECPA2_RS08675 and ECPA2_RS02215 and ECPA2_RS18695 and ECPA2_RS02155 and ECPA2_RS02165 and ECPA2_RS02190 and ECPA2_RS03560 and ECPA2_RS04140 and ECPA2_RS02100 and ECPA2_RS02210 and ECPA2_RS14370 and ECPA2_RS09620 and ECPA2_RS02220 and ECPA2_RS13950 and ECPA2_RS02115 and ECPA2_RS05735 and ECPA2_RS02360 and ECPA2_RS00195 and ECPA2_RS00980 and ECPA2_RS0126695 and ECPA2_RS00715 and unknown gene and ECPA2_RS20190 and ECPA2_RS0124180 and ECPA2_RS05925 and ECPA2_RS02170 and ECPA2_RS09105 and ECPA2_RS22655 and ECPA2_RS02230 and ECPA2_RS02205 and ECPA2_RS00200 and ECPA2_RS02140 and ECPA2_RS02225 and ECPA2_RS23340 and ECPA2_RS02355

4. RNA transcription
   => RNA transcription  (cytosol)
   Genes: unknown gene and ECPA2_RS02345 and ECPA2_RS06565 and ECPA2_RS02105 and ECPA2_RS06510 and ECPA2_RS02340 and ECPA2_RS08835 and unknown gene and ECPA2_RS06010 and unknown gene and ECPA2_RS08670 and ECPA2_RS03555 and ECPA2_RS10220

Boundary reactions, cytosol, leaves the system: 4-Hydroxy-benzyl alcohol; 5-deoxyribose; 5-Methylthio-D-ribose; S-Adenosyl-4-methylthio-2-oxobutanoate; glycolaldehyde; Hydroquinone; Sodium; Biotin; 5-Deoxyadenosine; glycine betaine; KDO(2)-lipid IV(A) with laurate; [ThiS protein].

Boundary reactions, cytosol, both ways: 4,5-dihydroxy-2,3-pentanedione; Produced biomass; Peptidoglycan polymer (n-1 subunits); 5,6-Dimethylbenzimidazole; Sulfur; Thiocarboxy-[ThiS protein].

Boundary reactions, extracellular space, both ways: 1,5-Diaminopentane; 1-hydroxy S-ibuprofen; 1-hydroxy S-ibuprofen-glucuronide; 1-OH-midazolam-glucuronide; 1-OH-midazolam; 2-Dehydro-3-deoxy-D-gluconate; 2-Demethylmenaquinone 8; 2-hydroxy-atorvastatin-acid / ortho-hydroxy-atorvastatin acid; 2-hydroxy-atorvastatin-acyl-glucuronide; 2-hydroxy-atorvastatin-lactone / ortho-hydroxy-atorvastatin lactone; 2-hydroxy-atorvastatin-lactone-glucuronide; 2-hydroxy-S-ibuprofen; 2-hydroxy S-ibuprofen-glucuronide; 2-Oxobutanoate; 2-Hydroxycarbamazepine; 2-Hydroxy Carbamazepine Glucuronide; 2-Hydroxymetronidazole; 2-Hydroxymetronidazole Glucuronide; L-dopa; 3-hydroxy S-ibuprofen; 3-hydroxy S-ibuprofen-glucuronide; 3-methoxy-acetaminophen; 3-Hydroxycarbamazepine; 3-Hydroxy Carbamazepine Glucuronide; 3-Hydroxydesloratadine; 3-Hydroxydesloratadine Glucuronide; 3-Hydroxy N-Desethylamiodarone (3-Hydroxy_MDEA) (M8); 3-Hydroxy N-Desethylamiodarone Glucuronide (3-Hydroxy_MDEA_Glc) (M15); 3-Hydroxymorphinan; 3-Hydroxymorphinan O-Glucuronide; 4-Aminobutanoate; 4-Aminobenzoate; 4-Dehydroxytempol; 4-Dehydroxytempol 1-O-Glucuronide; 4-OH-midazolam-glucuronide; 4-Hydroxydiclofenac; 4-Hydroxydiclofenac Glucuronide; 4-Hydroxybenzyl Ketoprofen; 4-Hydroxybenzyl Ketoprofen Glucuronide; 4-Hydroxy Levamisole (M1); 4-Hydroxy Levamisole Glucuronide; 4-Hydroxymethamphetamine; 4-Hydroxymethamphetamine Glucuronide; 4-Hydroxypropanolol; 4-Hydroxypropranolol Glucuronide; 4-Hydroxytriazolam; 4-Hydroxy Triazolam Glucuronide; 4-Hydroxyvoriconazole; 4-Hydroxyvoriconazole Glucuronide; 4-OH-midazolam; 5-Aminosalicylic Acid (Mesalamine); 5-Fluorouracil; 5-Methyltetrahydrofolate; 5-Hydroxy-Sulfapyridine; 5-Hydroxy-Sulfapyridine-O-Glucuronide; 5-hydroxy-fluvastatin; 5-hydroxy-fluvastatin-glucuronide; 6-beta-OH-gliclazide; 6-beta-OH-gliclazide-glucuronide; 6-hydroxy-fluvastatin; 6-hydroxy-fluvastatin-glucuronide; 7-Aminoclonazepam; 7-beta-OH-gliclazide; 7-beta-OH-gliclazide-glucuronide; 7-Dehydrochenodeoxycholate; 3alpha,12alpha-Dihydroxy-7-oxo-5beta-cholanate; 7-hydroxy-Efavirenz; 7-hydroxy-Efavirenz Glucuronide; 8,14-Dihydroxyefavirenz; 8,14-Dihydroxyefavirenz Glucuronide; 8-hydroxy-Efavirenz; 8-hydroxy-Efavirenz Glucuronide; chenodeoxycholate; L-cysteate(1-); N-Hydroxylated Phenacetin; N-Hydroxylated Phenacetin Glucuronide; R-6-Hydroxywarfarin; R-6-Hydroxywarfarin Glucuronate; R-7-Hydroxywarfarin; R-7-Hydroxy Warfarin Glucuronate; R-8-Hydroxywarfarin; R-8-Hydroxywarfarin Glucuronate; S-4-Hydroxywarfarin; S-4-Hydroxywarfarin Glucuronate; S-6-Hydroxywarfarin; S-6-Hydroxywarfarin Glucuronate; Acetate; N-Acetyl-5-Aminosalicylic Acid; Acetyl 4-Aminobenzoylglycine; Acetyl 4-Aminobenzoylglycine Glucuronide; Acetaldehyde; N-acetyl-D-glucosamine; N-Acetylisoniazid; acetaminophen/ paracetamol; Acetaminophen Glucuronide; Acetaminophen glucuronide; Adenosine; Adenosylcobalamin; 2-Oxoglutarate; D-alanine; L-alanine; L-alanyl-L-aspartate; L-alanyl-L-glutamine; L-alanyl-L-glutamate; L-alanylglycine; L-alanyl-L-histidine; L-alanyl-L-leucine; L-alanyl-L-threonine; Allantoin; 4-Hydroxyalprazolam; 4-Hydroxyalprazolam Glucuronide; Alpha-Hydroxyalprazolam; Alpha-Hydroxyalprazolam Glucuronide; Desmethylalfentanil (AM14); Desmethylalfentanil Glucuronide (AM14 Glucuronide); AM1c (cyclosporine); AM1c-glucuronide (cyclosporine); N-(4-Hydroxyphenyl)Propanamide (AM5); N-(4-Hydroxyphenyl)Propanamide Glucuronide (AM5 Glucuronide); Desmethylnoralfentanil (AM6); Desmethylnoralfentanil Glucuronide (AM6 Glucuronide); Amiodarone; Carboxylamiodarone (M12); Carboxylamiodarone Glucuronide (M19); Amiodarone Glucuronide (M16); 4-Aminobenzoylglycine; 4-Aminobenzoylglycine Glucuronide; Oxidation Product Of M3 M6; Amantadine M6 Glucuronide; 7-Amino Nitrozepam; L-arabinose; Arbutin; L-arginine; L-asparagine; arsenite; arsenate; L-aspartate; atorvastatin-acid; atorvastatin-acyl-glucuronide / G2; atorvastatin-ether-glucuronide -G1; atorvastatin-lactone; atorvastatin-lactone-ether-glucuronide / G3; (Bis-(P-Hydroxyphenyl)-Pyridyl-2-Methane; Bis-(P-Hydroxy-Phenyl)-Pyridyl-2-Methane Glucuronide; BILR 355; BILR M10; BILR M12; BILR M14; BILR M15; BILR M16.

Boundary reactions, extracellular space, both ways: BILR M7; Bosentan; Bosentan Glucuronide; Biotin; butanesulfonate; benzoate; Benzoic Acid Glucuronide; Benzamide; calcium(2+); S-carboxy ibuprofen; S-carboxy ibuprofen glucuronide; Cob(I)alamin; Cob(II)alamin; Carbamazepine; Carbamazepine Glucuronide; Cadmium; CD6168; CD6168 Glucuronide; L-cysteinylglycine; Chloramphenicol; Chloramphenicol 3-Glucuronide; Choline; Cholate; Citrate; Chloride; Celecoxib; Carboxycelecoxib; Carboxycelecoxib Glucuronide; Celecoxib Glucuronide; Clopidogrel Carboxylic Acid; Clopidogrel Acyl-Beta-D-Glucuronide; Carbon dioxide; Co2+; L-Carnitine; cerivastatin-M1; cerivastatin-M23; cytosine; crotonobetaine; Cu2+; cerivastatin-M1-glucuronide; cerivastatin-M23-glucuronide; Cyanate; Cytidine; Clonazepam; Deaminated Amiodarone (M5); Deaminated Amiodarone Glucuronide (M14); 2-deoxyadenosine; Diclofenac; Diclofenac Acyl Glucuronide; Deoxycytidine; Di-N-Desethylamiodarone (DDEA); Di-N-Desethylamiodarone Glucuronide Conjugate (DDEA_Glc); Desmethylastemizole; Desmethylastemozole Glucuronide; Gemcitabine; 2,2-Difluorodeoxyuridine; Deoxyguanosine; 2,3-dihydroxicinnamic acid; 3-(2,3-Dihydroxyphenyl)propanoate; Digoxin; Digoxin 16-Glucuronide; Deoxyinosine; Deleobuvir; Deleobuvir Glucuronide; Dimethylamine; Dimethyl sulfide; Dimethyl sulfoxide; 5-O-Desmethyl Donepezil; 6-O-Desmethyldonepezil; Donepezil Metabolite M11; Donepezil Metabolite M12; Donepezil Metabolite M13; Donepezil Metabolite M14; Donepezil Metabolite M9; Etravarine Dihydroxylated (M4, M5, M6); Etravarine Dihydroxylated Glucuronide; Dihydroxyvoriconazole; Dihydroxyvoriconazole Glucuronide; Dopamine; 2-deoxy-D-ribose; Deoxyuridine; Dextrorphan; Dextrorphan O-Glucuronide; Efavirenz; Efavirenz Glucuronide; Eltrombopag; Eltrombopag Glucuronide (M2); Eltrombopag M3 (Glucuronide Conjugate); Eltrombopag M4 (Glucuronide Conjugate); Estradiol c; 17beta-estradiol 3-glucosiduronic acid; Estriol c; 16-Glucuronide-estriol; Estrone cytosol; estrone 3-glucosiduronic acid; Ethanolamine; ethanesulfonate; Ethanol; Ezetimibe; Ezetimibe Glucuronide; formaldehyde; 5-Fluorocytosine; Fe2+; Fe3+; Ferrichrome; Folate; Formate; D-Fructose; D-Fructuronate; L-Fucose 1-phosphate; Fumarate; fluvastatin; fluvstatin-glucuronide; des-isopropyl-dihydro-fluvastatin-tetranor; des-isopropyl-dihydro-fluvastatin-tetranor-glucuronide; D-Glucose 6-phosphate; D-Galactose; D-Galactarate; D-Galactonate; galactitol; D-Galacturonate; D-Glucosamine; gamma-butyrobetaine; glucuronide-conjugate of 3-methoxy-acetaminophen; D-glucose; D-gluconate; D-glucarate(2-); D-glucuronate; L-glutamine; Galantamine; Galantamine Glucuronide; L-glutamate; Glycine; Glycyl-L-asparagine; Glycyl-L-aspartate; glycine betaine; Glycerol; Glycerol 3-phosphate; Gly-Cys; Glycyl-L-glutamine; Glycyl-L-glutamate; Glycylleucine; Glycyl-L-methionine; Glycylphenylalanine; Glycylproline; Glycyl-L-tyrosine; Gemfibrozil; Gemfibrozil 1-O-Beta-Glucuronide; Gemfibrozil M1 (4-Ring Hydroxylated Metabolite); Gemfibrozil M2 (Benzyl Alcohol Metabolite).

Boundary reactions, extracellular space, both ways: Gemfibrozil M3 (Benzoic Acid Metabolite); M3 Glucuronide; M2 Glucuronide; M1 Glucuronide; Guanosine; glucuronide-thiomethyl-acetaminophen conjugate; proton; Hydrogen; Water; Hexadecanoate (n-C16:0); hexanesulfonate; Hg2+; L-histidine; Hesperetin; Hesperetin 3,7-Diglucuronide; Hesperetin 3-O-Glucuronide (Aglycone Of Hesperidin); Hesperetin 3-O-Sulfate; Hesperetin 3-O-Glucuronide 7-Sulfate; Hesperetin 7-O-Glucuronide (Aglycone Of Hesperidin); Hesperetin 7-O-Sulfate; Hesperetin 7-O-Glucuronide 3-Sulfate; Hypoxanthine; ibuprofen-S; ibuprofen acyl glucuronide; L-Idonate; L-isoleucine; Indomethacin; Indomethacin Glucuronide; indole-3-acetate; Indole; Inosine; Indinavir; Indanyl Glucuronide M1; Isethionic acid; Isoniazid; Isosorbide 5-Mononitrate; Isosorbide 5-Mononitrate 2-Beta-D-Glucuronide; potassium; Ketoprofen (2-(3-Benzoylphenyl)Propionic Acid); Ketoprofen Glucuronide; D-lactate; L-lactate; Lactulose; Lactose; L-leucine; Losartan-E3174/ losartan-M6; Losartan; Losartan-N1-glucuronide; Losartan-M4 (glucuronide derivative); Losartan-N2-glucuronide / Losartan-M7; L-lysine; L-malate; Maltose; Maltohexaose; maltotriose; D-Mannose; D-Mannose 6-phosphate; mannotriose (beta-1,4); Midazolam; Midazolam Glucuronide; Midazolam-Glucuronide; Melibiose; methanol; D-Methionine; L-methionine; L-methionyl-L-alanine; L-methionine-R-sulfoxide; L-Methionine Sulfoxide; magnesium; Misonidazole; Misonidazole Glucuronide; Mn2+; D-Mannitol; 3-(n-Morpholino)Propanesulfonic Acid; Menaquinone 7; Menaquinone 8; Morphine; Morphine 3-Glucuronide; Morphine 6-Glucuronide; methanesulfonate; Metronidazole; Metronidazole Beta-D-Glucuronide; Sodium; Nicotinate; Nicotinamide; Nitrosochloramphenicol; Ammonium; NMN; Nitrite; Nitrate; Nisoldipine (M5); Nisoldipine (M5) Glucuronide; Norverapamil; Norverapamil Glucuronide; Nitrazepam, Benzalin, Neozepam; O2; octadecanoate (n-C18:0); O-Desmethylepigalantamine; O-Desmethylepigalantamine Glucuronide; O-Desmethylgalantamine; O-Desmethylgalantamine Glucuronide; Etravarine Monohydroxylated (M1, M2, M3); Etravarine Monohydroxylated Glucuronide (M7); P-Hydroxyphenobarbital; Phenobarbital O-Glucuronide; Ornithine; phenylacetate; Lead; p-Cresol; L-phenylalanine; Protoheme; p-hydroxyphenylpropionic acid; 3-(3-Hydroxyphenyl)Propionate Glucuronide; Phenacetin Glucuronide; hydrogenphosphate; Pimelate; (R)-Pantothenate; Propionate; Diphosphate; Phenylpropanoate; L-proline; Probenecid; Probenecid Acyl Beta-D-Glucuronide; Prontosil; Prontosil Glucuronide; Propranolol; Propranolol Glucuronide; Paroxetine Mi; Paroxetine Mii; Paroxetine Mii Glucuronide; Paroxetine Mi Glucuronide; Putrescine; pitavastatin; pitavastatin-glucuronide; pravastatin; pravastatin glucuronide; Pyridoxamine; Pyridoxal; Pyridoxine; Ubiquinone-8; R406; Lactam N-Glucuronide Of R406; R529; Glucuronide R529; R788 (Fostamatinib); Regorafenib; regorafenib-N-ß-glucuronide; Repaglinide; Repaglinide Acyl-Beta-D-Glucuronide; D-ribose.

Boundary reactions, extracellular space, both ways: Riboflavin; SKF 104557 (N-Despropyl Ropinirole); SKF 104557 Carbamyl Glucuronide; SKF 96990; SKF 96990 Glucuronide; Hydroxy Ropinirole; SKF 89124 Glucuronide; rosuvastatin; rosuvastatin-glucuronide; Salicin; Sb-611855 (Intermediate Of M3); Sb_Y (Intermediate Of M4); D-glucitol; SCH 488128; SCH 57871; SCH 57871 Glucuronide; selenate; selenite; D-serine; L-serine; Nw 1689 (N-Dealkylated Safinamide); Nw 1689 Acyl Glucuronide; Sulfathiazole; Sulfathiazole Glucuronide; Siroheme; simvastatin-acyl-glucuronide; 2-Sulfamoylacetylphenol; 2-Sulfamoylacetylphenol Glucuronide; simvastatin dihydroxy acid form; SN-38; SN38 glucuronide; sulfate; Spermidine; Sulfinpyrazone; Sulfinpyrazone Glucuronide; Sulfinpyrazone Sulfone; Sulfinpyrazone Sulfone Glucuronide; Sitagliptin; Sitagliptin M3 (Ether Glucuronide Conjugate Of A Hydroxylated Derivative); Sitagliptin M4 (N-Carbomyl Glucuronide Conjugate); Succinate; Sucrose; sulfoacetate; D-Tagaturonate; N-(2-Methyl-3-Chlorophenyl)-Anthranilic Acid; Taurine; Troglitazone; Troglitazone Glucuronide; 5,6,7,8-Tetrahydrofolate; Thiamin; L-threonine; thiomethyl-sulphoxide-conjugate-acetaminophen; Thymidine; Tolfenamic Acid; Tolfenamic Acid 1A; Tolfenamic Acid 1B; Tolfenamic Acid 1X; Tolfenamic Acid 2; Tolfenamic Acid 2A; Tolfenamic Acid 3; Tolfenamic Acid 4; N-(2-Hydroxymethyl-3-Chlorophenyl)-Anthranilic Acid; N-(2-Hydroxymethyl-3-Chloro-4-Hydroxyphenyl)-Anthranilic Acid; N-(2-Formyl-3-Chlorophenyl) Anthranilic Acid; N-(2-Methyl-3- Chloro-4-Hydroxyphenyl)-Anthranilic Acid; Tolfenamic Acid M4A; N-(2-Methyl-3-Chloro-5-Hydroxyphenyl)-Anthranilic Acid; Tolfenamic Acid M5A; Tolfenamic Acid M5B; N-(2-Carboxy-3-Chlorophenyl)-Anthranilic Acid; N-(2-Methyl-3-Chloro-4-Metoxyphenyl)-Anthranilic Acid; Telmisartan; Telmisartan Glucuronide; trimethylamine; thiomethyl-conjugate-acetaminophen; Trimethylamine N-oxide; Tolcapone; Tolcapone N-Acetyl Amino Metabolite; Tolcapone N-Acetyl Amino Glucuronide; Tolcapone Amine Derivative; Tolcapone Amine Glucuronide; Tolcapone 3-Beta-D-Glucuronide; Tempol 1-O-Glucuronide And 4-O-Glucoside; Tempol 4-O-Glucoside; Tempol 4-O-Glucuronide; Tempol Hydroxylamine; Trehalose; L-tryptophan; thiomethyl-sulphoxide-acetaminophen-glucuronide; thiosulfate(2-); tetradecanoate (n-C14:0); L-tyrosine; uracil; Uridine; L-valine; Xanthine; aldehydo-D-xylose; Zinc.

Genes: ECPA2_RS03570, ECPA2_RS22580, ECPA2_RS06515, ECPA2_RS06730, ECPA2_RS02425, ECPA2_RS10695, ECPA2_RS03030, ECPA2_RS03580, ECPA2_RS16905, ECPA2_RS20945, ECPA2_RS15760, ECPA2_RS03565, ECPA2_RS09575, ECPA2_RS06660, ECPA2_RS20200, ECPA2_RS26900, ECPA2_RS01690, ECPA2_RS10015, ECPA2_RS02195, ECPA2_RS00985, ECPA2_RS02070, ECPA2_RS02150, ECPA2_RS05730, ECPA2_RS04145, ECPA2_RS02180, ECPA2_RS18520, ECPA2_RS13960, ECPA2_RS11490, ECPA2_RS02350, ECPA2_RS02175, ECPA2_RS13955, ECPA2_RS02120, ECPA2_RS00990, ECPA2_RS02160, ECPA2_RS05340, ECPA2_RS22560, ECPA2_RS13140, ECPA2_RS16955, ECPA2_RS17580, ECPA2_RS02420, ECPA2_RS21860, ECPA2_RS02200, ECPA2_RS01330, ECPA2_RS07350, ECPA2_RS02185, ECPA2_RS13190, ECPA2_RS05930, ECPA2_RS05170, ECPA2_RS08360, ECPA2_RS13945, ECPA2_RS02110, ECPA2_RS13940, ECPA2_RS20640, ECPA2_RS02145, ECPA2_RS05345, ECPA2_RS06520, ECPA2_RS08660, ECPA2_RS06030, ECPA2_RS02125, ECPA2_RS21865, ECPA2_RS02135, ECPA2_RS08675, ECPA2_RS02215, ECPA2_RS18695, ECPA2_RS02155, ECPA2_RS02165, ECPA2_RS02190, ECPA2_RS03560, ECPA2_RS04140, ECPA2_RS02100, ECPA2_RS02210, ECPA2_RS14370, ECPA2_RS09620, ECPA2_RS02220, ECPA2_RS13950, ECPA2_RS02115, ECPA2_RS05735, ECPA2_RS02360, ECPA2_RS00195, ECPA2_RS00980, ECPA2_RS0126695, ECPA2_RS00715, ECPA2_RS20190, ECPA2_RS0124180, ECPA2_RS05925, ECPA2_RS02170, ECPA2_RS09105, ECPA2_RS22655, ECPA2_RS02230, ECPA2_RS02205, ECPA2_RS00200, ECPA2_RS02140, ECPA2_RS02225, ECPA2_RS23340, ECPA2_RS02355, ECPA2_RS02345, ECPA2_RS06565, ECPA2_RS02105, ECPA2_RS06510, ECPA2_RS02340, ECPA2_RS08835, ECPA2_RS06010, ECPA2_RS08670, ECPA2_RS03555, ECPA2_RS10220

Subsystem: Exchange/demand reaction